One subsystem of Lactobacillus plantarum strain NI326 (Tjmoutinho/Lactobacillus), a genome-scale metabolic model of Lactiplantibacillus plantarum: 8 reactions and 7 genes.
The model file names no subsystems; reactions are grouped by the subsystem or pathway that their identifiers have in BiGG, VMH, KEGG or MetaCyc, so a group may be only a fragment of its pathway.

1. ATP:thiamine diphosphotransferase, EC 2.7.6.2
   ATP + Thiamin <-> AMP + TPP + H+  (cytosol)
   Genes: 1590_._593_._peg_._1404

2. ATP:thiamin-phosphate phosphotransferase, EC 2.7.4.16
   ATP + H+ + Thiamine phosphate <-> ADP + TPP  (cytosol)
   Genes: 1590_._593_._peg_._1504

3. Thiamin hydrolase, EC 3.5.99.2
   H2O + Thiamin -> H+ + Toxopyrimidine + 4-Methyl-5--2-hydroxyethyl-thiazole  (cytosol)
   Genes: 1590_._593_._peg_._161

4. ATP:4-amino-5-hydroxymethyl-2-methylpyrimidine 5-phosphotransferase, EC 2.7.1.49
   ATP + Toxopyrimidine <-> ADP + H+ + 4-Amino-5-phosphomethyl-2-methylpyrimidine  (cytosol)
   Genes: 1590_._593_._peg_._60

5. ATP:4-amino-2-methyl-5-phosphomethylpyrimidine phosphotransferase, EC 2.7.4.7
   ATP + H+ + 4-Amino-5-phosphomethyl-2-methylpyrimidine <-> ADP + 4-Amino-2-methyl-5-diphosphomethylpyrimidine  (cytosol)
   Genes: 1590_._593_._peg_._60

6. 2-methyl-4-amino-5-hydroxymethylpyrimidine-diphosphate:4-methyl-5-(2-phosphoethyl)-thiazole 2-methyl-4-aminopyridine-5-methenyltransferase, EC 2.5.1.3
   4-Methyl-5--2-phosphoethyl-thiazole + 4-Amino-2-methyl-5-diphosphomethylpyrimidine <-> PPi + Thiamine phosphate  (cytosol)
   Genes: 1590_._593_._peg_._61

7. ATP:4-methyl-5-(2-hydroxyethyl)-thiazole 2-phosphotransferase, EC 2.7.1.50
   ATP + 4-Methyl-5--2-hydroxyethyl-thiazole <-> ADP + H+ + 4-Methyl-5--2-phosphoethyl-thiazole  (cytosol)
   Genes: 1590_._593_._peg_._59

8. 1-Deoxy-D-xylulose-5-phosphate pyruvate-lyase (carboxylating), EC 2.2.1.7
   Pyruvate + H+ + Glyceraldehyde3-phosphate -> CO2 + 1-deoxy-D-xylulose5-phosphate  (cytosol)
   Genes: 1590_._593_._peg_._2278

Genes: 1590_._593_._peg_._61, 1590_._593_._peg_._60, 1590_._593_._peg_._1404, 1590_._593_._peg_._161, 1590_._593_._peg_._2278, 1590_._593_._peg_._59, 1590_._593_._peg_._1504

Subsystem: Thiamine metabolism